NAD Metabolism in an organism or community that the file does not name
Subsystem of SRR9206505.asm1 (Gibbons-Lab/2021_microbiome_course_data), a genome-scale metabolic model of an organism or community that the file does not name. It holds 5 reactions and 3 genes.
The model file names no subsystems; reactions are grouped by the subsystem or pathway that their identifiers have in BiGG, VMH, KEGG or MetaCyc, so a group may be only a fragment of its pathway.

1. Nicotinate-mononucleotide adenylyltransferase (NADS2), EC 6.3.5.1
   ATP + Deamino-NAD+ + L-Glutamine + H2O => AMP + L-Glutamate + H+ + NAD+ + Diphosphate  (cytosol)
   Genes: k141_3_33
   Rhea 24384, 24385; KEGG R00257; MetaNetX MNXR97678

2. Nicotinamide ribonucleotide phosphohydrolase (NMNHYD), EC 3.1.3.-, 3.1.3.5
   H2O + NMN => Phosphate + N Ribosylnicotinamide  (cytosol)
   Genes: k141_72_141
   Rhea 30815, 30816; KEGG R02323; MetaNetX MNXR101970

3. Purine nucleoside phosphorylase (PNP), EC 2.4.2.1
   Phosphate + N Ribosylnicotinamide <=> H+ + Nicotinamide + Alpha-D-Ribose 1-phosphate  (cytosol)
   Genes: k141_52_74
   KEGG R02294; MetaNetX MNXR103048

4. Nucleotide phosphatase (NP1), EC 2.4.2.1
   H+ + Nicotinate + Alpha-D-Ribose 1-phosphate => Nicotinate D-ribonucleoside + Phosphate  (cytosol)
   Genes: k141_52_74
   KEGG R02295; MetaNetX MNXR102011

5. 5'-nucleotidase (NT5C), EC 3.1.3.-, 3.1.3.5
   H2O + Nicotinate D-ribonucleotide => Nicotinate D-ribonucleoside + Phosphate  (cytosol)
   Genes: k141_72_141
   Rhea 30935, 30936; KEGG R03346; MetaNetX MNXR102027